One subsystem of NL_bin_36_pep (JianfengLiu1/Biohydrogen_GEMs_iMeta), a genome-scale metabolic model of an organism or community that the file does not name: 6 reactions and 5 genes.
The model file names no subsystems; reactions are grouped by the subsystem or pathway that their identifiers have in BiGG, VMH, KEGG or MetaCyc, so a group may be only a fragment of its pathway.

1. NADH dehydrogenase (ubiquinone-8 )
   H+ + NADH + Ubiquinone-8 => NAD+ + Ubiquinol-8  (cytosol)
   Genes: NL_bin_36_GM000578

2. NADH dehydrogenase (demethylmenaquinone-8 & 0 protons)
   2-Demethylmenaquinone 8 + H+ + NADH => 2-Demethylmenaquinol 8 + NAD+  (cytosol)
   Genes: NL_bin_36_GM000578

3. Thioredoxin reductase (NADPH), EC 1.6.4.5, 1.8.1.9
   H+ + NADPH + Oxidized thioredoxin => NADP+ + Reduced thioredoxin  (cytosol)
   Genes: NL_bin_36_GM000303 or NL_bin_36_GM001350

4. Cytochrome oxidase bd (menaquinol-8: 2 protons) (periplasm)
   2 H+ [cytosol] + Menaquinol 8 [cytosol] + 0.5 O2 [cytosol] => H2O [cytosol] + 2 H+ [periplasm] + Menaquinone 8 [cytosol]
   Genes: NL_bin_36_GM000566

5. NADH dehydrogenase (menaquinone-8 & 0 protons)
   H+ + Menaquinone 8 + NADH => Menaquinol 8 + NAD+  (cytosol)
   Genes: NL_bin_36_GM000578

6. NADPH Quinone Reductase (Menaquinone-8)
   H+ + Menaquinone 8 + NADPH => Menaquinol 8 + NADP+  (cytosol)
   Genes: NL_bin_36_GM000963

Subsystem: Oxidative Phosphorylation